ecModel (SysBioChalmers/EnzymeConstrained_humanModels): Bile acid biosynthesis (part 1 of 2)
Organism: Homo sapiens
264 reactions and 63 genes.

reaction | equation | compartment | EC | gene rule | PMID
HMR_1659 | ATP [cytosol] + choloyl-CoA [cytosol] + H2O [cytosol] → ADP [cytosol] + choloyl-CoA [peroxisome] + Pi [cytosol] | several | - | IDH3G or ABCD1 or SLC6A8 or SSR4 or BCAP31 or PLXNB3 or L1CAM | -
HMR_1663No1: (No1) | choloyl-CoA [peroxisome] + H2O [peroxisome] + 1.5964e-07 prot_O14734 [extracellular] → cholate [peroxisome] + CoA [peroxisome] + H+ [peroxisome] | several | - | ACOT8 | -
7KLITCHOLc: Formation of 7-Ketolithocholate | H+ + NADPH + O2 + Chenodeoxycholate → 2 H2O + NADP+ + 7-Ketolithocholate | cytosol | - | - | -
HC02195te: Transport of Bile Acid, Tauroursodeoxycholate, Active Transport | ATP [cytosol] + H2O [cytosol] + tauroursodeoxycholate [cytosol] → ADP [cytosol] + H+ [cytosol] + Pi [cytosol] + tauroursodeoxycholate [extracellular] | several | - | ABCC3 | -
HC02196te: Transport of Bile Acid, Glycoursodeoxycholate, Active Transport | ATP [cytosol] + glycoursodeoxycholate [cytosol] + H2O [cytosol] → ADP [cytosol] + glycoursodeoxycholate [extracellular] + H+ [cytosol] + Pi [cytosol] | several | - | ABCC3 | -
HMR_1581No1: (No1) | cholesterol [endoplasmic reticulum] + H+ [endoplasmic reticulum] + NADPH [endoplasmic reticulum] + O2 [endoplasmic reticulum] + 0.034722 prot_P22680 [extracellular] → 7alpha-hydroxycholesterol [endoplasmic reticulum] + H2O [endoplasmic reticulum] + NADP+ [endoplasmic reticulum] | several | - | CYP7A1 | -
HMR_1584No1: (No1) | 7alpha-hydroxycholesterol [endoplasmic reticulum] + NAD+ [endoplasmic reticulum] + 0.0015753 prot_Q9H2F3 [extracellular] → 7alpha-hydroxycholest-4-en-3-one [endoplasmic reticulum] + H+ [endoplasmic reticulum] + NADH [endoplasmic reticulum] | several | - | HSD3B7 | -
HMR_1590No1: (No1) | 7alpha-hydroxycholest-4-en-3-one [endoplasmic reticulum] + H+ [endoplasmic reticulum] + NADH [endoplasmic reticulum] + O2 [endoplasmic reticulum] + 0.00061492 prot_Q9UNU6 [extracellular] → 7alpha,12alpha-dihydroxycholest-4-en-3-one [endoplasmic reticulum] + H2O [endoplasmic reticulum] + NAD+ [endoplasmic reticulum] | several | - | CYP8B1 | -
r0672_REVNo1: Cholest-5-Ene-3Beta, 7Alpha-Diol:NAD+ 3-Oxidoreductase Bile Acid Biosynthesis (reversible) (No1) | 7alpha-hydroxycholest-4-en-3-one [endoplasmic reticulum] + H+ [endoplasmic reticulum] + NADPH [endoplasmic reticulum] + 0.0015753 prot_Q9H2F3 [extracellular] → 25-hydroxycholesterol [endoplasmic reticulum] + NADP+ [endoplasmic reticulum] | several | - | HSD3B7 | -
r0672No1: Cholest-5-Ene-3Beta, 7Alpha-Diol:NAD+ 3-Oxidoreductase Bile Acid Biosynthesis (No1) | 25-hydroxycholesterol [endoplasmic reticulum] + NADP+ [endoplasmic reticulum] + 0.0015753 prot_Q9H2F3 [extracellular] → 7alpha-hydroxycholest-4-en-3-one [endoplasmic reticulum] + H+ [endoplasmic reticulum] + NADPH [endoplasmic reticulum] | several | - | HSD3B7 | -
HMR_1585No1: (No1) | 7alpha-hydroxycholesterol [endoplasmic reticulum] + NADP+ [endoplasmic reticulum] + 0.0015753 prot_Q9H2F3 [extracellular] → 7alpha-hydroxycholest-4-en-3-one [endoplasmic reticulum] + H+ [endoplasmic reticulum] + NADPH [endoplasmic reticulum] | several | - | HSD3B7 | -
HMR_1595No1: (No1) | 7alpha,12alpha-dihydroxycholest-4-en-3-one [cytosol] + H+ [cytosol] + NADPH [cytosol] + 0.0014245 prot_P51857 [extracellular] → 7alpha,12alpha-dihydroxy-5beta-cholestan-3-one [cytosol] + NADP+ [cytosol] | several | - | AKR1D1 | -
arm_HMR_1599: (arm) | 7alpha,12alpha-dihydroxy-5beta-cholestan-3-one + H+ + NADPH → pmet_HMR_1599 | cytosol | - | AKR1C2 or AKR1C1 or AKR1C3 | -
HMR_1599No1: (No1) | 0.0036075 prot_P52895 [extracellular] + pmet_HMR_1599 [cytosol] → 5beta-cholestan-3alpha,7alpha,12alpha-triol [cytosol] + NADP+ [cytosol] | several | - | AKR1C2 | -
HMR_1604No1: (No1) | 5beta-cholestan-3alpha,7alpha,12alpha-triol [cytosol] + H+ [cytosol] + NADPH [cytosol] + O2 [cytosol] + 0.0038052 prot_Q02318 [extracellular] → 5beta-cholestane-3alpha,7alpha,12alpha,26-tetrol [cytosol] + H2O [cytosol] + NADP+ [cytosol] | several | - | CYP27A1 | -
HMR_1608No1: (No1) | 5beta-cholestane-3alpha,7alpha,12alpha,26-tetrol [cytosol] + NAD+ [cytosol] + 0.0038052 prot_Q02318 [extracellular] → 3alpha,7alpha,12alpha-trihydroxy-5beta-cholestan-26-al [cytosol] + H+ [cytosol] + NADH [cytosol] | several | - | CYP27A1 | -
HMR_1611No1: (No1) | 3alpha,7alpha,12alpha-trihydroxy-5beta-cholestan-26-al [cytosol] + H2O [cytosol] + NAD+ [cytosol] + 0.0038052 prot_Q02318 [extracellular] → 3alpha,7alpha,12alpha-trihydroxy-5beta-cholestanate [cytosol] + 2 H+ [cytosol] + NADH [cytosol] | several | - | CYP27A1 | -
arm_HMR_1627: (arm) | 3alpha,7alpha,12alpha-trihydroxy-5beta-cholestanate + ATP + CoA → pmet_HMR_1627 | cytosol | - | SLC27A5 or SLC27A2 | -
HMR_1627No1: (No1) | 0.00017815 prot_Q9Y2P5 [extracellular] + pmet_HMR_1627 [cytosol] → 25(R)THCA-CoA [cytosol] + AMP [cytosol] + PPi [cytosol] | several | - | SLC27A5 | -
HMR_1627No2: (No2) | 0.0095785 prot_O14975 [extracellular] + pmet_HMR_1627 [cytosol] → 25(R)THCA-CoA [cytosol] + AMP [cytosol] + PPi [cytosol] | several | - | SLC27A2 | -
RE3346CNo1: Aldehyde Dehydrogenase (NAD+) (No1) | 3alpha,7alpha,12alpha-trihydroxy-5beta-cholestanate [cytosol] + 2 H+ [cytosol] + NADH [cytosol] + 1.1574e-06 prot_P49189 [extracellular] → H2O [cytosol] + NAD+ [cytosol] + 3alpha,7alpha,12alpha-trihydroxy-5beta-cholestan-27-al [cytosol] | several | - | ALDH9A1 | -
RE3346C_REVNo1: Aldehyde Dehydrogenase (NAD+) (reversible) (No1) | H2O [cytosol] + NAD+ [cytosol] + 3alpha,7alpha,12alpha-trihydroxy-5beta-cholestan-27-al [cytosol] + 7.9365e-05 prot_P49189 [extracellular] → 3alpha,7alpha,12alpha-trihydroxy-5beta-cholestanate [cytosol] + 2 H+ [cytosol] + NADH [cytosol] | several | - | ALDH9A1 | -
HMR_1803No1: (No1) | 3alpha,7alpha,12alpha-trihydroxy-5beta-cholestan-26-al [cytosol] + H+ [cytosol] + NADH [cytosol] + 0.0038052 prot_Q02318 [extracellular] → 5beta-cholestane-3alpha,7alpha,12alpha,27-tetraol [cytosol] + NAD+ [cytosol] | several | - | CYP27A1 | -
HMR_1804No1: (No1) | 5beta-cholestane-3alpha,7alpha,12alpha,27-tetraol [cytosol] + H+ [cytosol] + NADPH [cytosol] + O2 [cytosol] + 0.0038052 prot_Q02318 [extracellular] → 5beta-cholestane-3alpha,7alpha,12alpha,27,27-pentaol [cytosol] + H2O [cytosol] + NADP+ [cytosol] | several | - | CYP27A1 | -
HMR_1803_REVNo1: (reversible) (No1) | 5beta-cholestane-3alpha,7alpha,12alpha,27-tetraol [cytosol] + NAD+ [cytosol] + 0.0038052 prot_Q02318 [extracellular] → 3alpha,7alpha,12alpha-trihydroxy-5beta-cholestan-26-al [cytosol] + H+ [cytosol] + NADH [cytosol] | several | - | CYP27A1 | -
HMR_1599No2: (No2) | 0.00019425 prot_Q04828 [extracellular] + pmet_HMR_1599 [cytosol] → 5beta-cholestan-3alpha,7alpha,12alpha-triol [cytosol] + NADP+ [cytosol] | several | - | AKR1C1 | -
HMR_1599No3: (No3) | 0.0036075 prot_P42330 [extracellular] + pmet_HMR_1599 [cytosol] → 5beta-cholestan-3alpha,7alpha,12alpha-triol [cytosol] + NADP+ [cytosol] | several | - | AKR1C3 | -
arm_HMR_1624: (arm) | 3alpha,7alpha,12alpha-trihydroxy-5beta-cholestanate + ATP + CoA → pmet_HMR_1624 | endoplasmic reticulum | - | SLC27A5 or SLC27A2 | -
HMR_1624No1: (No1) | 0.00017815 prot_Q9Y2P5 [extracellular] + pmet_HMR_1624 [endoplasmic reticulum] → 25(R)THCA-CoA [endoplasmic reticulum] + AMP [endoplasmic reticulum] + PPi [endoplasmic reticulum] | several | - | SLC27A5 | -
HMR_1624No2: (No2) | 0.0095785 prot_O14975 [extracellular] + pmet_HMR_1624 [endoplasmic reticulum] → 25(R)THCA-CoA [endoplasmic reticulum] + AMP [endoplasmic reticulum] + PPi [endoplasmic reticulum] | several | - | SLC27A2 | -
arm_HMR_1625: (arm) | 3alpha,7alpha,12alpha-trihydroxy-5beta-cholestanate + ATP + CoA → pmet_HMR_1625 | peroxisome | - | SLC27A5 or SLC27A2 | -
HMR_1625No1: (No1) | 0.00017815 prot_Q9Y2P5 [extracellular] + pmet_HMR_1625 [peroxisome] → 25(R)THCA-CoA [peroxisome] + AMP [peroxisome] + PPi [peroxisome] | several | - | SLC27A5 | -
HMR_1632No1: (No1) | 25(R)THCA-CoA [peroxisome] + 4.5612e-06 prot_Q9UHK6 [extracellular] → 25(S)THCA-CoA [peroxisome] | several | - | AMACR | -
arm_HMR_1638: (arm) | 25(S)THCA-CoA + FADH2 + O2 → pmet_HMR_1638 | peroxisome | - | ACOX3 or ACOX1 | -
HMR_1638No1: (No1) | 12.8601 prot_O15254 [extracellular] + pmet_HMR_1638 [peroxisome] → 3alpha,7alpha,12alpha-trihydroxy-5beta-cholest-24-enoyl-CoA [peroxisome] + FAD [peroxisome] + 2 H2O [peroxisome] | several | - | ACOX3 | -
HMR_1642No1: (No1) | 3alpha,7alpha,12alpha-trihydroxy-5beta-cholest-24-enoyl-CoA [peroxisome] + H2O [peroxisome] + 3.858e-09 prot_Q08426 [extracellular] + 3.858e-09 prot_P09110 [extracellular] + 3.858e-09 prot_P51659 [extracellular] → (24R,25R)3alpha,7alpha,12alpha,24-tetrahydroxy-5beta-cholestanoyl-CoA [peroxisome] | several | - | ACAA1 and EHHADH and HSD17B4 | -
HMR_1646No1: (No1) | (24R,25R)3alpha,7alpha,12alpha,24-tetrahydroxy-5beta-cholestanoyl-CoA [peroxisome] + NAD+ [peroxisome] + 1.5288e-07 prot_Q08426 [extracellular] + 1.5288e-07 prot_P09110 [extracellular] + 1.5288e-07 prot_P51659 [extracellular] → 3alpha,7alpha,12alpha-trihydroxy-5beta-24-oxocholestanoyl-CoA [peroxisome] + H+ [peroxisome] + NADH [peroxisome] | several | - | ACAA1 and EHHADH and HSD17B4 | -
arm_HMR_1652: (arm) | 3alpha,7alpha,12alpha-trihydroxy-5beta-24-oxocholestanoyl-CoA + CoA → pmet_HMR_1652 | peroxisome | - | ACAA1 or SCP2 or MYO5B | -
HMR_1652No1: (No1) | 1.8769e-05 prot_P09110 [extracellular] + pmet_HMR_1652 [peroxisome] → choloyl-CoA [peroxisome] + propanoyl-CoA [peroxisome] | several | - | ACAA1 | -
HMR_1652No2: (No2) | 9.4162e-06 prot_P22307 [extracellular] + pmet_HMR_1652 [peroxisome] → choloyl-CoA [peroxisome] + propanoyl-CoA [peroxisome] | several | - | SCP2 | -
HMR_1652No3: (No3) | 1.8769e-05 prot_Q9ULV0 [extracellular] + pmet_HMR_1652 [peroxisome] → choloyl-CoA [peroxisome] + propanoyl-CoA [peroxisome] | several | - | MYO5B | -
HSD17B4xNo1: Hydroxysteroid (17-Beta) Dehydrogenase 4 (No1) | 3alpha,7alpha,12alpha-trihydroxy-5beta-cholest-24-enoyl-CoA [peroxisome] + H+ [peroxisome] + NADPH [peroxisome] + O2 [peroxisome] + 1.4172e-06 prot_P51659 [extracellular] → 3alpha,7alpha,12alpha-trihydroxy-5beta-24-oxocholestanoyl-CoA [peroxisome] + H2O [peroxisome] + NADP+ [peroxisome] | several | - | HSD17B4 | -
HMR_1638No2: (No2) | 12.8601 prot_Q15067 [extracellular] + pmet_HMR_1638 [peroxisome] → 3alpha,7alpha,12alpha-trihydroxy-5beta-cholest-24-enoyl-CoA [peroxisome] + FAD [peroxisome] + 2 H2O [peroxisome] | several | - | ACOX1 | -
arm_HMR_1639: (arm) | 25(S)THCA-CoA + O2 → pmet_HMR_1639 | peroxisome | - | ACOX3 or ACOX1 | -
HMR_1639No1: (No1) | 12.8601 prot_O15254 [extracellular] + pmet_HMR_1639 [peroxisome] → 3alpha,7alpha,12alpha-trihydroxy-5beta-cholest-24-enoyl-CoA [peroxisome] + H2O2 [peroxisome] | several | - | ACOX3 | -
HMR_1639No2: (No2) | 12.8601 prot_Q15067 [extracellular] + pmet_HMR_1639 [peroxisome] → 3alpha,7alpha,12alpha-trihydroxy-5beta-cholest-24-enoyl-CoA [peroxisome] + H2O2 [peroxisome] | several | - | ACOX1 | -
HMR_1625No2: (No2) | 0.0095785 prot_O14975 [extracellular] + pmet_HMR_1625 [peroxisome] → 25(R)THCA-CoA [peroxisome] + AMP [peroxisome] + PPi [peroxisome] | several | - | SLC27A2 | -
HMR_1635No1: (No1) | 25(R)THCA-CoA [mitochondria] + 4.5612e-06 prot_Q9UHK6 [extracellular] → 25(S)THCA-CoA [mitochondria] | several | - | AMACR | -
arm_HMR_1637: (arm) | 25(S)THCA-CoA + O2 → pmet_HMR_1637 | mitochondria | - | ACOX3 or ACOX1 | -
HMR_1637No1: (No1) | 12.8601 prot_O15254 [extracellular] + pmet_HMR_1637 [mitochondria] → 3alpha,7alpha,12alpha-trihydroxy-5beta-cholest-24-enoyl-CoA [mitochondria] + H2O2 [mitochondria] | several | - | ACOX3 | -
HMR_1637No2: (No2) | 12.8601 prot_Q15067 [extracellular] + pmet_HMR_1637 [mitochondria] → 3alpha,7alpha,12alpha-trihydroxy-5beta-cholest-24-enoyl-CoA [mitochondria] + H2O2 [mitochondria] | several | - | ACOX1 | -
arm_HMR_1653: (arm) | 3alpha,7alpha,12alpha-trihydroxy-5beta-24-oxocholestanoyl-CoA + CoA → pmet_HMR_1653 | mitochondria | - | ACAA1 or SCP2 or MYO5B | -
HMR_1653No1: (No1) | 1.8769e-05 prot_P09110 [extracellular] + pmet_HMR_1653 [mitochondria] → choloyl-CoA [mitochondria] + propanoyl-CoA [mitochondria] | several | - | ACAA1 | -
HMR_1662No1: (No1) | choloyl-CoA [mitochondria] + H2O [mitochondria] + 1.5964e-07 prot_O14734 [extracellular] → cholate [mitochondria] + CoA [mitochondria] + H+ [mitochondria] | several | - | ACOT8 | -
arm_HMR_3799: (arm) | H2O + propanoyl-CoA → pmet_HMR_3799 | mitochondria | - | ACOT7 or ACOT2 or ACOT1 | -
HMR_3799No1: (No1) | 8.4175e-07 prot_O00154 [extracellular] + pmet_HMR_3799 [mitochondria] → CoA [mitochondria] + H+ [mitochondria] + propanoate [mitochondria] | several | - | ACOT7 | -
HMR_3799No2: (No2) | 8.4175e-07 prot_P49753 [extracellular] + pmet_HMR_3799 [mitochondria] → CoA [mitochondria] + H+ [mitochondria] + propanoate [mitochondria] | several | - | ACOT2 | -
HMR_3799No3: (No3) | 8.4175e-07 prot_Q86TX2 [extracellular] + pmet_HMR_3799 [mitochondria] → CoA [mitochondria] + H+ [mitochondria] + propanoate [mitochondria] | several | - | ACOT1 | -
HMR_1653No2: (No2) | 9.4162e-06 prot_P22307 [extracellular] + pmet_HMR_1653 [mitochondria] → choloyl-CoA [mitochondria] + propanoyl-CoA [mitochondria] | several | - | SCP2 | -
HMR_1653No3: (No3) | 1.8769e-05 prot_Q9ULV0 [extracellular] + pmet_HMR_1653 [mitochondria] → choloyl-CoA [mitochondria] + propanoyl-CoA [mitochondria] | several | - | MYO5B | -
HMR_1660No1: (No1) | choloyl-CoA [cytosol] + H2O [cytosol] + 1.5964e-07 prot_O14734 [extracellular] → cholate [cytosol] + CoA [cytosol] + H+ [cytosol] | several | - | ACOT8 | -
HMR_1830No1: (No1) | cholate [cytosol] + H2O [cytosol] + NADP+ [cytosol] + 0.0023148 prot_P22680 [extracellular] → 3alpha,12alpha-dihydroxy-5beta-cholanate [cytosol] + H+ [cytosol] + NADPH [cytosol] + O2 [cytosol] | several | - | CYP7A1 | -
arm_HMR_1832: (arm) | 3alpha,12alpha-dihydroxy-5beta-cholanate + ATP + CoA → pmet_HMR_1832 | cytosol | - | SLC27A5 or SLC27A2 | -
HMR_1832No1: (No1) | 0.00017815 prot_Q9Y2P5 [extracellular] + pmet_HMR_1832 [cytosol] → AMP [cytosol] + deoxycholoyl-CoA [cytosol] + PPi [cytosol] | several | - | SLC27A5 | -
arm_HMR_1832_REV: (reversible) (arm) | AMP + deoxycholoyl-CoA + PPi → pmet_HMR_1832_REV | cytosol | - | SLC27A5 or SLC27A2 | -
HMR_1832_REVNo1: (reversible) (No1) | 0.00017815 prot_Q9Y2P5 [extracellular] + pmet_HMR_1832_REV [cytosol] → 3alpha,12alpha-dihydroxy-5beta-cholanate [cytosol] + ATP [cytosol] + CoA [cytosol] | several | - | SLC27A5 | -
DCA24GScNo1: UDP-Glucuronosyltransferase (UGT) cytosolic (deoxycholic acid) (No1) | 3alpha,12alpha-dihydroxy-5beta-cholanate [cytosol] + UDP-glucuronate [cytosol] + 1.9399e-07 prot_P16662 [extracellular] → UDP [cytosol] + Deoxycholic acid-24glucuronide, CDA-24G [cytosol] | several | - | UGT2B7 | -
DCA3GScNo1: UDP-Glucuronosyltransferase (UGT) cytosolic (deoxycholic acid) (No1) | 3alpha,12alpha-dihydroxy-5beta-cholanate [cytosol] + UDP-glucuronate [cytosol] + 1.9399e-07 prot_P16662 [extracellular] → UDP [cytosol] + Deoxycholic acid-3glucuronide, CDA-3G [cytosol] | several | - | UGT2B7 | -
HMR_1832_REVNo2: (reversible) (No2) | 0.00023148 prot_O14975 [extracellular] + pmet_HMR_1832_REV [cytosol] → 3alpha,12alpha-dihydroxy-5beta-cholanate [cytosol] + ATP [cytosol] + CoA [cytosol] | several | - | SLC27A2 | -
HMR_1832No2: (No2) | 0.0095785 prot_O14975 [extracellular] + pmet_HMR_1832 [cytosol] → AMP [cytosol] + deoxycholoyl-CoA [cytosol] + PPi [cytosol] | several | - | SLC27A2 | -
CA24GScNo1: UDP-Glucuronosyltransferase (UGT) cytosolic (cholic acid) (No1) | cholate [cytosol] + UDP-glucuronate [cytosol] + 1.9399e-07 prot_Q9Y4X1 [extracellular] → UDP [cytosol] + Cholic acid-24glucuronide, CA-24G [cytosol] | several | - | UGT2A1 | -
HMR_1673No1: (No1) | 7alpha-hydroxycholest-4-en-3-one [cytosol] + H+ [cytosol] + NADPH [cytosol] + 0.0014245 prot_P51857 [extracellular] → 7alpha-hydroxy-5beta-cholestan-3-one [cytosol] + NADP+ [cytosol] | several | - | AKR1D1 | -
arm_HMR_1676: (arm) | 7alpha-hydroxy-5beta-cholestan-3-one + H+ + NADPH → pmet_HMR_1676 | cytosol | - | AKR1C2 or AKR1C1 or AKR1C3 | -
HMR_1676No1: (No1) | 0.0036075 prot_P52895 [extracellular] + pmet_HMR_1676 [cytosol] → 5beta-cholestane-3alpha,7alpha-diol [cytosol] + NADP+ [cytosol] | several | - | AKR1C2 | -
HMR_1681No1: (No1) | 5beta-cholestane-3alpha,7alpha-diol [cytosol] + H+ [cytosol] + NADPH [cytosol] + O2 [cytosol] + 0.0012801 prot_Q02318 [extracellular] → 5beta-cholestane-3alpha,7alpha,26-triol [cytosol] + H2O [cytosol] + NADP+ [cytosol] | several | - | CYP27A1 | -
arm_HMR_1684_REV: (reversible) (arm) | 5beta-cholestane-3alpha,7alpha,26-triol + NAD+ → pmet_HMR_1684_REV | cytosol | - | ADHFE1 or ADH5 | -
HMR_1684_REVNo1: (reversible) (No1) | 0.0064977 prot_Q8IWW8 [extracellular] + pmet_HMR_1684_REV [cytosol] → 3alpha,7alpha-dihydroxy-5beta-cholestan-26-al [cytosol] + H+ [cytosol] + NADH [cytosol] | several | - | ADHFE1 | -
arm_HMR_1684: (arm) | 3alpha,7alpha-dihydroxy-5beta-cholestan-26-al + H+ + NADH → pmet_HMR_1684 | cytosol | - | ADHFE1 or ADH5 | -
HMR_1684No1: (No1) | 0.0064977 prot_Q8IWW8 [extracellular] + pmet_HMR_1684 [cytosol] → 5beta-cholestane-3alpha,7alpha,26-triol [cytosol] + NAD+ [cytosol] | several | - | ADHFE1 | -
HMR_1684No2: (No2) | 5.4466e-07 prot_P11766 [extracellular] + pmet_HMR_1684 [cytosol] → 5beta-cholestane-3alpha,7alpha,26-triol [cytosol] + NAD+ [cytosol] | several | - | ADH5 | -
arm_HMR_1692: (arm) | 3alpha,7alpha-dihydroxy-5beta-cholestan-26-al + H2O + NAD+ → pmet_HMR_1692 | cytosol | - | ALDH3A2 or ALDH2 or ALDH1B1 or ALDH9A1 or ALDH7A1 | -
HMR_1692No1: (No1) | 7.9365e-05 prot_P51648 [extracellular] + pmet_HMR_1692 [cytosol] → 3alpha,7alpha-dihydroxy-5beta-cholestanate [cytosol] + 2 H+ [cytosol] + NADH [cytosol] | several | - | ALDH3A2 | -
arm_HMR_1697: (arm) | 3alpha,7alpha-dihydroxy-5beta-cholestanate + ATP + CoA → pmet_HMR_1697 | cytosol | - | SLC27A5 or SLC27A2 | -
HMR_1697No1: (No1) | 0.00017815 prot_Q9Y2P5 [extracellular] + pmet_HMR_1697 [cytosol] → 25(R)DHCA-CoA [cytosol] + AMP [cytosol] + PPi [cytosol] | several | - | SLC27A5 | -
HMR_1697No2: (No2) | 0.0095785 prot_O14975 [extracellular] + pmet_HMR_1697 [cytosol] → 25(R)DHCA-CoA [cytosol] + AMP [cytosol] + PPi [cytosol] | several | - | SLC27A2 | -
arm_HMR_1692_REV: (reversible) (arm) | 3alpha,7alpha-dihydroxy-5beta-cholestanate + 2 H+ + NADH → pmet_HMR_1692_REV | cytosol | - | ALDH3A2 or ALDH2 or ALDH1B1 or ALDH9A1 or ALDH7A1 | -
HMR_1692_REVNo1: (reversible) (No1) | 1.1574e-06 prot_P51648 [extracellular] + pmet_HMR_1692_REV [cytosol] → 3alpha,7alpha-dihydroxy-5beta-cholestan-26-al [cytosol] + H2O [cytosol] + NAD+ [cytosol] | several | - | ALDH3A2 | -
HMR_1692_REVNo2: (reversible) (No2) | 1.1574e-06 prot_P05091 [extracellular] + pmet_HMR_1692_REV [cytosol] → 3alpha,7alpha-dihydroxy-5beta-cholestan-26-al [cytosol] + H2O [cytosol] + NAD+ [cytosol] | several | - | ALDH2 | -
HMR_1692_REVNo3: (reversible) (No3) | 1.1574e-06 prot_P30837 [extracellular] + pmet_HMR_1692_REV [cytosol] → 3alpha,7alpha-dihydroxy-5beta-cholestan-26-al [cytosol] + H2O [cytosol] + NAD+ [cytosol] | several | - | ALDH1B1 | -
HMR_1692_REVNo4: (reversible) (No4) | 1.1574e-06 prot_P49189 [extracellular] + pmet_HMR_1692_REV [cytosol] → 3alpha,7alpha-dihydroxy-5beta-cholestan-26-al [cytosol] + H2O [cytosol] + NAD+ [cytosol] | several | - | ALDH9A1 | -
HMR_1692_REVNo5: (reversible) (No5) | 1.1574e-06 prot_P49419 [extracellular] + pmet_HMR_1692_REV [cytosol] → 3alpha,7alpha-dihydroxy-5beta-cholestan-26-al [cytosol] + H2O [cytosol] + NAD+ [cytosol] | several | - | ALDH7A1 | -
HMR_1692No2: (No2) | 7.9365e-05 prot_P05091 [extracellular] + pmet_HMR_1692 [cytosol] → 3alpha,7alpha-dihydroxy-5beta-cholestanate [cytosol] + 2 H+ [cytosol] + NADH [cytosol] | several | - | ALDH2 | -
HMR_1692No3: (No3) | 7.9365e-05 prot_P30837 [extracellular] + pmet_HMR_1692 [cytosol] → 3alpha,7alpha-dihydroxy-5beta-cholestanate [cytosol] + 2 H+ [cytosol] + NADH [cytosol] | several | - | ALDH1B1 | -
HMR_1692No4: (No4) | 7.9365e-05 prot_P49189 [extracellular] + pmet_HMR_1692 [cytosol] → 3alpha,7alpha-dihydroxy-5beta-cholestanate [cytosol] + 2 H+ [cytosol] + NADH [cytosol] | several | - | ALDH9A1 | -
HMR_1692No5: (No5) | 7.9365e-05 prot_P49419 [extracellular] + pmet_HMR_1692 [cytosol] → 3alpha,7alpha-dihydroxy-5beta-cholestanate [cytosol] + 2 H+ [cytosol] + NADH [cytosol] | several | - | ALDH7A1 | -
HMR_1684_REVNo2: (reversible) (No2) | 1.5288e-07 prot_P11766 [extracellular] + pmet_HMR_1684_REV [cytosol] → 3alpha,7alpha-dihydroxy-5beta-cholestan-26-al [cytosol] + H+ [cytosol] + NADH [cytosol] | several | - | ADH5 | -
HMR_1676No2: (No2) | 0.00019425 prot_Q04828 [extracellular] + pmet_HMR_1676 [cytosol] → 5beta-cholestane-3alpha,7alpha-diol [cytosol] + NADP+ [cytosol] | several | - | AKR1C1 | -
HMR_1676No3: (No3) | 0.0036075 prot_P42330 [extracellular] + pmet_HMR_1676 [cytosol] → 5beta-cholestane-3alpha,7alpha-diol [cytosol] + NADP+ [cytosol] | several | - | AKR1C3 | -
HMR_1682No1: (No1) | 5beta-cholestane-3alpha,7alpha-diol [mitochondria] + H+ [mitochondria] + NADPH [mitochondria] + O2 [mitochondria] + 0.0012801 prot_Q02318 [extracellular] → 5beta-cholestane-3alpha,7alpha,26-triol [mitochondria] + H2O [mitochondria] + NADP+ [mitochondria] | several | - | CYP27A1 | -
HMR_1685No1: (No1) | 5beta-cholestane-3alpha,7alpha,26-triol [mitochondria] + NADP+ [mitochondria] + 0.0038052 prot_Q02318 [extracellular] → 3alpha,7alpha-dihydroxy-5beta-cholestan-26-al [mitochondria] + H+ [mitochondria] + NADPH [mitochondria] | several | - | CYP27A1 | -
HMR_1693No1: (No1) | 3alpha,7alpha-dihydroxy-5beta-cholestan-26-al [mitochondria] + NADPH [mitochondria] + O2 [mitochondria] + 0.0038052 prot_Q02318 [extracellular] → 3alpha,7alpha-dihydroxy-5beta-cholestanate [mitochondria] + H2O [mitochondria] + NADP+ [mitochondria] | several | - | CYP27A1 | -
RE1807M_REVNo1: RE1807M (reversible) (No1) | 3alpha,7alpha-dihydroxy-5beta-cholestanate [mitochondria] + 2 H+ [mitochondria] + NADPH [mitochondria] + 0.0038052 prot_Q02318 [extracellular] → 3alpha,7alpha-dihydroxy-5beta-cholestan-26-al [mitochondria] + H2O [mitochondria] + NADP+ [mitochondria] | several | - | CYP27A1 | -
RE1807MNo1: RE1807M (No1) | 3alpha,7alpha-dihydroxy-5beta-cholestan-26-al [mitochondria] + H2O [mitochondria] + NADP+ [mitochondria] + 0.0038052 prot_Q02318 [extracellular] → 3alpha,7alpha-dihydroxy-5beta-cholestanate [mitochondria] + 2 H+ [mitochondria] + NADPH [mitochondria] | several | - | CYP27A1 | -
RE1804M_REVNo1: RE1804M (reversible) (No1) | 3alpha,7alpha-dihydroxy-5beta-cholestan-26-al [mitochondria] + H+ [mitochondria] + NADH [mitochondria] + 0.0038052 prot_Q02318 [extracellular] → 5beta-cholestane-3alpha,7alpha,26-triol [mitochondria] + NAD+ [mitochondria] | several | - | CYP27A1 | -
P45027A15mNo1: 5-Beta-Cytochrome P450, Family 27, Subfamily A, Polypeptide 1 (No1) | 5beta-cholestane-3alpha,7alpha,26-triol [mitochondria] + H+ [mitochondria] + NADPH [mitochondria] + O2 [mitochondria] + 0.0038052 prot_Q02318 [extracellular] → 3alpha,7alpha-dihydroxy-5beta-cholestan-26-al [mitochondria] + 2 H2O [mitochondria] + NADP+ [mitochondria] | several | - | CYP27A1 | -
RE1804MNo1: RE1804M (No1) | 5beta-cholestane-3alpha,7alpha,26-triol [mitochondria] + NAD+ [mitochondria] + 0.0038052 prot_Q02318 [extracellular] → 3alpha,7alpha-dihydroxy-5beta-cholestan-26-al [mitochondria] + H+ [mitochondria] + NADH [mitochondria] | several | - | CYP27A1 | -
HMR_1687No1: (No1) | 5beta-cholestane-3alpha,7alpha-diol [mitochondria] + H+ [mitochondria] + NADPH [mitochondria] + O2 [mitochondria] + 0.0012801 prot_Q02318 [extracellular] → 5beta-cholestane-3alpha,7alpha,27-triol [mitochondria] + H2O [mitochondria] + NADP+ [mitochondria] | several | - | CYP27A1 | -
HMR_1689No1: (No1) | 5beta-cholestane-3alpha,7alpha,27-triol [mitochondria] + NAD+ [mitochondria] + 0.0038052 prot_Q02318 [extracellular] → 3alpha,7alpha-dihydroxy-5beta-cholestan-27-al [mitochondria] + H+ [mitochondria] + NADH [mitochondria] | several | - | CYP27A1 | -
HMR_1691No1: (No1) | 3alpha,7alpha-dihydroxy-5beta-cholestan-27-al [mitochondria] + H2O [mitochondria] + NADP+ [mitochondria] + 0.0038052 prot_Q02318 [extracellular] → 3alpha,7alpha-dihydroxy-5beta-cholestanate [mitochondria] + H+ [mitochondria] + NADPH [mitochondria] | several | - | CYP27A1 | -
arm_HMR_1699: (arm) | 3alpha,7alpha-dihydroxy-5beta-cholestanate + ATP + CoA → pmet_HMR_1699 | endoplasmic reticulum | - | SLC27A5 or SLC27A2 | -
HMR_1699No1: (No1) | 0.00017815 prot_Q9Y2P5 [extracellular] + pmet_HMR_1699 [endoplasmic reticulum] → 25(R)DHCA-CoA [endoplasmic reticulum] + AMP [endoplasmic reticulum] + PPi [endoplasmic reticulum] | several | - | SLC27A5 | -
HMR_1699No2: (No2) | 0.0095785 prot_O14975 [extracellular] + pmet_HMR_1699 [endoplasmic reticulum] → 25(R)DHCA-CoA [endoplasmic reticulum] + AMP [endoplasmic reticulum] + PPi [endoplasmic reticulum] | several | - | SLC27A2 | -
arm_HMR_1700: (arm) | 3alpha,7alpha-dihydroxy-5beta-cholestanate + ATP + CoA → pmet_HMR_1700 | peroxisome | - | SLC27A5 or SLC27A2 | -
HMR_1700No1: (No1) | 0.00017815 prot_Q9Y2P5 [extracellular] + pmet_HMR_1700 [peroxisome] → 25(R)DHCA-CoA [peroxisome] + AMP [peroxisome] + PPi [peroxisome] | several | - | SLC27A5 | -
HMR_1703No1: (No1) | 25(R)DHCA-CoA [peroxisome] + 4.5612e-06 prot_Q9UHK6 [extracellular] → 25(S)DHCA-CoA [peroxisome] | several | - | AMACR | -
HMR_1704No1: (No1) | 25(S)DHCA-CoA [peroxisome] + O2 [peroxisome] + 6.797e-06 prot_Q99424 [extracellular] → 3alpha,7alpha-dihydroxy-5beta-cholest-24-enoyl-CoA [peroxisome] + H2O2 [peroxisome] | several | - | ACOX2 | -
HMR_1706No1: (No1) | 3alpha,7alpha-dihydroxy-5beta-cholest-24-enoyl-CoA [peroxisome] + H2O [peroxisome] + 3.858e-09 prot_Q08426 [extracellular] + 3.858e-09 prot_P09110 [extracellular] + 3.858e-09 prot_P51659 [extracellular] → (24R,25R)3alpha,7alpha,24-trihydroxy-5beta-cholestanoyl-CoA [peroxisome] | several | - | ACAA1 and EHHADH and HSD17B4 | -
HMR_1708No1: (No1) | (24R,25R)3alpha,7alpha,24-trihydroxy-5beta-cholestanoyl-CoA [peroxisome] + NAD+ [peroxisome] + 1.5288e-07 prot_Q08426 [extracellular] + 1.5288e-07 prot_P09110 [extracellular] + 1.5288e-07 prot_P51659 [extracellular] → 3alpha,7alpha-dihydroxy-24-oxo-5beta-cholestanoyl coa [peroxisome] + H+ [peroxisome] + NADH [peroxisome] | several | - | ACAA1 and EHHADH and HSD17B4 | -
arm_HMR_1710: (arm) | 3alpha,7alpha-dihydroxy-24-oxo-5beta-cholestanoyl coa + CoA → pmet_HMR_1710 | peroxisome | - | ACAA1 or SCP2 or MYO5B | -
HMR_1710No1: (No1) | 1.8769e-05 prot_P09110 [extracellular] + pmet_HMR_1710 [peroxisome] → chenodeoxycholoyl-CoA [peroxisome] + propanoyl-CoA [peroxisome] | several | - | ACAA1 | -
HMR_1710No2: (No2) | 9.4162e-06 prot_P22307 [extracellular] + pmet_HMR_1710 [peroxisome] → chenodeoxycholoyl-CoA [peroxisome] + propanoyl-CoA [peroxisome] | several | - | SCP2 | -
HMR_1710No3: (No3) | 1.8769e-05 prot_Q9ULV0 [extracellular] + pmet_HMR_1710 [peroxisome] → chenodeoxycholoyl-CoA [peroxisome] + propanoyl-CoA [peroxisome] | several | - | MYO5B | -
HSD17B42xNo1: Hydroxysteroid (17-Beta) Dehydrogenase 4 (No1) | (24R,25R)3alpha,7alpha,24-trihydroxy-5beta-cholestanoyl-CoA [peroxisome] + 2 H+ [peroxisome] + 2 NADPH [peroxisome] + O2 [peroxisome] + 1.4172e-06 prot_P51659 [extracellular] → 3alpha,7alpha-dihydroxy-5beta-cholest-24-enoyl-CoA [peroxisome] + 3 H2O [peroxisome] + 2 NADP+ [peroxisome] | several | - | HSD17B4 | -
ACOX22xNo1: Acyl-Coenzyme A Oxidase 2, Branched Chain (No1) | 3alpha,7alpha-dihydroxy-5beta-cholest-24-enoyl-CoA [peroxisome] + FADH2 [peroxisome] + 0.5 O2 [peroxisome] + 6.797e-06 prot_Q99424 [extracellular] → (24R,25R)3alpha,7alpha,24-trihydroxy-5beta-cholestanoyl-CoA [peroxisome] + FAD [peroxisome] | several | - | ACOX2 | -
SCP2xNo1: Peroxisomal Thiolase 2 (No1) | 7 3alpha,7alpha-dihydroxy-5beta-cholest-24-enoyl-CoA [peroxisome] + 3 CO2 [peroxisome] + 8 CoA [peroxisome] + 2 H2O [peroxisome] + 7.533e-05 prot_P22307 [extracellular] → 8 propanoyl-CoA [peroxisome] + 7 Chenodeoxyglycocholoyl Coenzyme A [peroxisome] | several | - | SCP2 | -
HMR_1703_REVNo1: (reversible) (No1) | 25(S)DHCA-CoA [peroxisome] + 4.5612e-06 prot_Q9UHK6 [extracellular] → 25(R)DHCA-CoA [peroxisome] | several | - | AMACR | -
AMACR2pNo1: Alpha-Methylacyl Coenzyme A Racemase (Reductase) (No1) | 25(R)DHCA-CoA [peroxisome] + 0.5 O2 [peroxisome] + 4.5612e-06 prot_Q9UHK6 [extracellular] → 3alpha,7alpha-dihydroxy-5beta-cholest-24-enoyl-CoA [peroxisome] + H2O [peroxisome] | several | - | AMACR | -
RE1836XNo1: Propionyl Coenzyme A C2-Trimethyltridecanoyltransferase (No1) | 25(R)DHCA-CoA [peroxisome] + CoA [peroxisome] + O2 [peroxisome] + 9.4162e-06 prot_P22307 [extracellular] → chenodeoxycholoyl-CoA [peroxisome] + H2O [peroxisome] + propanoyl-CoA [peroxisome] | several | - | SCP2 | -
HMR_1700No2: (No2) | 0.0095785 prot_O14975 [extracellular] + pmet_HMR_1700 [peroxisome] → 25(R)DHCA-CoA [peroxisome] + AMP [peroxisome] + PPi [peroxisome] | several | - | SLC27A2 | -
HMR_1738No1: (No1) | cholest-5-ene-3beta,7alpha,24(S)-triol [cytosol] + NAD+ [cytosol] + 0.0015753 prot_Q9H2F3 [extracellular] → 4-cholesten-7alpha,24(S)-diol-3-one [cytosol] + H+ [cytosol] + NADH [cytosol] | several | - | HSD3B7 | -
HMR_1739No1: (No1) | 4-cholesten-7alpha,24(S)-diol-3-one [cytosol] + H+ [cytosol] + NADPH [cytosol] + O2 [cytosol] + 0.00061492 prot_Q9UNU6 [extracellular] → 4-cholesten-7alpha,12alpha,24(S)-triol-3-one [cytosol] + H2O [cytosol] + NADP+ [cytosol] | several | - | CYP8B1 | -
HMR_1740No1: (No1) | 4-cholesten-7alpha,12alpha,24(S)-triol-3-one [cytosol] + H+ [cytosol] + NADPH [cytosol] + 0.0014245 prot_P51857 [extracellular] → 5beta-cholestan-7alpha,12alpha,24(S)-triol-3-one [cytosol] + NADP+ [cytosol] | several | - | AKR1D1 | -
HMR_1742No1: (No1) | 5beta-cholestan-7alpha,12alpha,24(S)-triol-3-one [cytosol] + H+ [cytosol] + NADPH [cytosol] + 0.0036075 prot_P17516 [extracellular] → 5beta-cholestan-3alpha,7alpha,12alpha,24(S)-tetrol [cytosol] + NADP+ [cytosol] | several | - | AKR1C4 | -
HMR_1741No1: (No1) | 4-cholesten-7alpha,24(S)-diol-3-one [cytosol] + H+ [cytosol] + NADPH [cytosol] + 0.0014245 prot_P51857 [extracellular] → 5beta-cholestan-7alpha,24(S)-diol-3-one [cytosol] + NADP+ [cytosol] | several | - | AKR1D1 | -
HMR_1743No1: (No1) | 5beta-cholestan-7alpha,24(S)-diol-3-one [cytosol] + H+ [cytosol] + NADPH [cytosol] + 0.0036075 prot_P17516 [extracellular] → 5beta-cholestan-3alpha,7alpha,24(S)-triol [cytosol] + NADP+ [cytosol] | several | - | AKR1C4 | -
HMR_1746No1: (No1) | 5beta-cholestan-3alpha,7alpha,12alpha,24(S)-tetrol [mitochondria] + H+ [mitochondria] + NADPH [mitochondria] + O2 [mitochondria] + 0.0038052 prot_Q02318 [extracellular] → 5beta-cholestan-3alpha,7alpha,12alpha,24(S),27-pentol [mitochondria] + H2O [mitochondria] + NADP+ [mitochondria] | several | - | CYP27A1 | -
HMR_1748No1: (No1) | 5beta-cholestan-3alpha,7alpha,12alpha,24(S),27-pentol [mitochondria] + NADPH [mitochondria] + O2 [mitochondria] + 0.0038052 prot_Q02318 [extracellular] → 3alpha,7alpha,12alpha,24(S)-tetrahydroxy-5beta-cholestan-27-al [mitochondria] + H+ [mitochondria] + H2O [mitochondria] + NADP+ [mitochondria] | several | - | CYP27A1 | -
HMR_1750No1: (No1) | 3alpha,7alpha,12alpha,24(S)-tetrahydroxy-5beta-cholestan-27-al [mitochondria] + 3 H+ [mitochondria] + NADPH [mitochondria] + O2 [mitochondria] + 0.0038052 prot_Q02318 [extracellular] → H2O [mitochondria] + NADP+ [mitochondria] + tetraHCA [mitochondria] | several | - | CYP27A1 | -